Lactobacillus reuteri strain 114h (Tjmoutinho/Lactobacillus): Atrazine degradation
Organism: Limosilactobacillus reuteri
4 reactions and 3 genes.
The model file names no subsystems; reactions are grouped by the subsystem or pathway that their identifiers have in BiGG, VMH, KEGG or MetaCyc, so a group may be only a fragment of its pathway.

- H2O + H+ + Cyromazine ⇌ NH3 + N-Cyclopropylammeline in the cytosol. rxn04779 (EC 3.5.4.-), encoded by 1598_._325_._peg_._1251.
- H2O + H+ + N-Cyclopropylammeline ⇌ NH3 + N-Cyclopropylammelide in the cytosol. rxn04780 (EC 3.5.4.-), encoded by 1598_._325_._peg_._1251.
- H2O + H+ + N-Cyclopropylammelide ⇌ Cyanuric acid + Cyclopropylamine in the cytosol. rxn04781 (EC 3.5.4.-), encoded by 1598_._325_._peg_._1251.
- H2O + Biuret ⇌ NH3 + Allophanate in the cytosol. biuret amidohydrolase (EC 3.5.1.84), encoded by 1598_._325_._peg_._1137 or 1598_._325_._peg_._1237.

Genes: 1598_._325_._peg_._1251, 1598_._325_._peg_._1137, 1598_._325_._peg_._1237